Pathway: Streptomycin biosynthesis - Chryseobacterium sp. POL2
KEGG pathway chrp00521
Organism: Chryseobacterium sp. POL2 (Prokaryotes > Bacteria > Bacteroidota > Chryseobacterium)
Genes are placed on KEGG's reference pathway by orthology. The organism may not use every step.
Only part of this genome's gene assignments is listed here.
Class: Metabolism > Biosynthesis of other secondary metabolites

[dTDP-L-Rha biosynthesis, Glc-1P => dTDP-L-Rha (module M00793, complete in this genome)]
1. D-Glucose 1-phosphate => dTDP-glucose. Reaction R02328.
2. dTDP-glucose => dTDP-4-oxo-6-deoxy-D-glucose. dTDP-glucose <=> dTDP-4-oxo-6-deoxy-D-glucose + H2O (R06513, EC 4.2.1.46). Catalysed by dTDP-glucose 4,6-dehydratase: rfbB (G6R40_11135).
3. dTDP-4-oxo-6-deoxy-D-glucose <=> dTDP-4-dehydro-beta-L-rhamnose (R06514, EC 5.1.3.13). Catalysed by dTDP-4-dehydrorhamnose 3,5-epimerase: rfbC (G6R40_05565).
4. dTDP-4-dehydro-beta-L-rhamnose => dTDP-L-rhamnose. dTDP-L-rhamnose + NADP+ <=> dTDP-4-dehydro-beta-L-rhamnose + NADPH + H+ (R02777, EC 1.1.1.133). Catalysed by dTDP-4-dehydrorhamnose reductase: rfbD (G6R40_11855).

[Modules complete in this genome]
dTDP-L-Rha biosynthesis, Glc-1P => dTDP-L-Rha (M00793)
